One subsystem of AGORA2 Streptococcus pneumoniae GA17484, a genome-scale metabolic model of Streptococcus pneumoniae GA17484, version 2.01: 3 reactions and 2 genes.

1. 6, 7-Dihydropteridine Reductase, EC 1.5.1.34
   6,7-dihydrobiopterin + H+ + NADH => NAD+ + 5,6,7,8-tetrahydrobiopterin  (cytosol)
   Genes: CN38_RS05830

2. GTP Cyclohydrolase I, EC 3.5.4.16
   GTP + H2O => 7,8-dihydroneopterin 3-triphosphate(4-) + Formate + H+  (cytosol)
   Genes: 760788.3.268_1.peg

3. NADPH:6, 7-Dihydropteridine Oxidoreductase Ec:1.5.1.34
   6,7-dihydrobiopterin + H+ + NADPH => NADP+ + 5,6,7,8-tetrahydrobiopterin  (cytosol)
   Genes: CN38_RS05830

Genes: CN38_RS05830, 760788.3.268_1.peg

Subsystem: Tetrahydrobiopterin metabolism